Secondary bile acid biosynthesis - Helicobacter pylori SJM180
KEGG pathway hpm00121
Organism: Helicobacter pylori SJM180 (Prokaryotes > Bacteria > Campylobacterota > Helicobacter)
Projected from a reference pathway through KEGG orthologs, so not all of it need apply to this organism.
Class: Metabolism > Lipid metabolism

## Genes
HPSJM_02280: 7-alpha-hydroxysteroid dehydrogenase [K00076; EC 1.1.1.159]
